# O-Antigen repeat unit biosynthesis - Bacillus subtilis BSn5
KEGG pathway bsn00542
Organism: Bacillus subtilis BSn5 (Prokaryotes > Bacteria > Bacilli > Bacillus)
The steps and any description are KEGG's general ones. This genome's genes are matched to them by orthology.
Only part of this genome's gene assignments is listed here.
Class: Metabolism > Glycan biosynthesis and metabolism

Genes
- BSn5_08690: UDP-N-acetylglucosamine:undecaprenyl-P N-acetylglucosaminyl-1-P transferase [K02851; EC 2.7.8.33, 2.7.8.35]
